Intracellular demand in Achromobacter xylosoxidans
Subsystem of Achromobacter xylosoxidans GCA_001275875.1 (cristalzucsd/Achromobacter_xylosoxidans), a genome-scale metabolic model of Achromobacter xylosoxidans. It holds 6 reactions.
The model file names no subsystems; reactions are grouped by the subsystem or pathway that their identifiers have in BiGG, VMH, KEGG or MetaCyc, so a group may be only a fragment of its pathway.

Boundary reactions, cytoplasm, leaves the system: S-Adenosyl-4-methylthio-2-oxobutanoate; 5'-deoxyribose; Oxamate; Aminoacetaldehyde; P-Cresol; (2R,4S)-2-methyl-2,3,3,4-tetrahydroxytetrahydrofuran.